Prevotella melaninogenica ATCC 25845 (cgj-tang/MAMBO_MCMC_run): Valine, leucine and isoleucine degradation
Organism: Prevotella melaninogenica ATCC 25845
3 reactions and 1 gene.
The model file names no subsystems; reactions are grouped by the subsystem or pathway that their identifiers have in BiGG, VMH, KEGG or MetaCyc, so a group may be only a fragment of its pathway.

1. 2-oxoisovalerate dehydrogenase (acylating; 4-methyl-2-oxopentaoate), EC 1.2.1.25
   4-methyl-2-oxopentanoate + CoA + NAD+ <=> CO2 + Isovaleryl-CoA + NADH  (cytosol)
   Genes: Unknown

2. 2-oxoisovalerate dehydrogenase (acylating; 3-methyl-2-oxobutanoate), EC 1.2.1.25
   3-methyl-2-oxobutanoate + CoA + NAD+ => CO2 + isobutyryl-CoA(4-) + NADH  (cytosol)

3. 2-oxoisovalerate dehydrogenase (acylating; 3-methyl-2-oxopentanoate), EC 1.2.1.25
   3-methyl-2-oxopentanoate + CoA + NAD+ => 2-methylbutanoyl-CoA(4-) + CO2 + NADH  (cytosol)
   Genes: Unknown